AGORA2 Enterococcus faecium TX0133a04: Vitamin A metabolism
Organism: Enterococcus faecium TX0133a04
5 reactions and 12 genes.

- beta-carotene + O2 -> 2 All-trans-Retinal in the cytosol. Beta-Carotene Dioxygenase (EC 1.13.11.63, 1.14.99.36), encoded by WP_002321510.1.
- NAD+ + All-trans-Retinol <-> H+ + NADH + All-trans-Retinal in the cytosol. Retinol Dehydrogenase (All-Trans) (EC 1.1.1.1, 1.1.1.105), encoded by E6A31_RS13330 or E6A31_RS02965 or HMPREF9525_RS13975 or WP_002287572.1 or E6A31_RS00955 or E6A31_RS07065 or E6A31_RS07060 or HMPREF9525_RS07345.
- All-trans-Retinol <-> 11-cis-retinol in the cytosol. Retinol Isomerase (11-Cis) (EC 5.2.1.7), encoded by tpiA.
- Palmitoyl-CoA (n-C16:0CoA) + 11-cis-retinol <-> 11-Cis-Retinyl-Palmitate + CoA in the cytosol. Long-Chain-Alcohol O-Fatty-Acyltransferase (EC 2.3.1.75, 2.3.1.76, 2.3.1.135), encoded by HMPREF9525_RS01715 or pta.
- Acyl coenzyme A + All-trans-Retinol <-> Retinyl Ester + CoA + H+ in the cytosol. Acyl-CoA:retinol O-acyltransferase, encoded by pta or HMPREF9525_RS01715.